Urea cycle in Lachnoclostridium nov ERR1203939
Subsystem of AGORA2 Lachnoclostridium nov ERR1203939, a genome-scale metabolic model of Lachnoclostridium nov ERR1203939, version 2.01. It holds 5 reactions and 6 genes.
Reactions are grouped by the subsystem they have in other AGORA2 strains.

reaction | equation | compartment | EC | gene rule | PMID
N-acetylglutamate synthase | Acetyl-CoA + L-glutamate => N-acetyl-L-glutamate(2-) + CoA + H+ | cytoplasm | 2.3.1.1 | ERR1203939.contigs.RAST.CDS.1751 | -
Acetylornithine deacetylase, reversible | N(2)-acetyl-L-ornithine + H2O <=> Acetate + Ornithine | cytoplasm | 3.5.1.14, 3.5.1.16 | ERR1203939.contigs.RAST.CDS.1922 or ERR1203939.contigs.RAST.CDS.2272 | -
ornithine carbamoyltransferase | Carbamoyl phosphate + Ornithine <=> L-citrulline + H+ + phosphate | cytoplasm | 2.1.3.3 | ERR1203939.contigs.RAST.CDS.1921 or ERR1203939.contigs.RAST.CDS.3075 | -
N-acetyl-g-glutamyl-phosphate reductase | 2-acetamido-5-oxopentanoate + NADP+ + phosphate <=> N-acetyl-L-gamma-glutamyl phosphate(3-) + H+ + NADPH | cytoplasm | 1.2.1.38 | ERR1203939.contigs.RAST.CDS.1749 | -
L-Glutamate 5-Semialdehyde Dehydratase (Spontaneous) | L-Glutamate 5-semialdehyde => 1-Pyrroline-5-carboxylate + H2O + H+ | cytoplasm | - | - | -

Genes: ERR1203939.contigs.RAST.CDS.1751, ERR1203939.contigs.RAST.CDS.1922, ERR1203939.contigs.RAST.CDS.2272, ERR1203939.contigs.RAST.CDS.1749, ERR1203939.contigs.RAST.CDS.1921, ERR1203939.contigs.RAST.CDS.3075